Galactose metabolism in Homo sapiens
Subsystem of blankName (QuantitativeBiology/ai-hackathon-humangem), a genome-scale metabolic model of Homo sapiens. It holds 21 reactions and 26 genes.

- ATP + galactose -> ADP + alpha-D-galactose-1-phosphate + H+ in the cytosol. MAR04130 (EC 2.7.1.6), encoded by GALK1 or GALK2. MetaNetX MNXR99985.
- glucose-1-phosphate + UDP-galactose <-> alpha-D-galactose-1-phosphate + UDP-glucose in the cytosol. UDP-glucose:alpha-D-galactose-1-phosphate uridylyltransferase (EC 2.7.7.12), encoded by GALT. Rhea 13989; KEGG R00955; MetaNetX MNXR105090.
- alpha-D-galactose-1-phosphate + H+ + UTP -> PPi + UDP-galactose in the cytosol. UTP:alpha-D-galactose-1-phosphate uridylyltransferase (EC 2.7.7.12), encoded by GALT. Rhea 14209; KEGG R00502; MetaNetX MNXR100027.
- UDP-galactose <-> UDP-glucose in the cytosol. UDP-glucose 4-epimerase (EC 5.1.3.2), encoded by GALE. PMID 191453, 845161. Rhea 22168; KEGG R00291; MetaNetX MNXR105057.
- galactose-1-phosphate + UDP-glucose -> glucose-1-phosphate + UDP-galactose in the cytosol. UDP-glucose:alpha-D-galactose-1-phosphate uridylyltransferase (EC 2.7.7.12), encoded by GALT. PMID 10993714. Rhea 13989; KEGG R00955; MetaNetX MNXR105090.
- glucose-1-phosphate + H+ + UTP -> PPi + UDP-glucose in the cytosol. UTP:alpha-D-glucose-1-phosphate uridylyltransferase (EC 2.7.7.9), encoded by UGP2. PMID 223665, 4433565, 4436332, 6318818, 6320876, 8612650. Rhea 19889; KEGG R00289; MetaNetX MNXR100022.
- H2O + sucrose -> fructose + glucose in the extracellular. sucrose glucohydrolase (EC 3.2.1.10, 3.2.1.20, 3.2.1.48), encoded by SI or GAA or GANC or MGAM. PMID 12055199. KEGG R00801; MetaNetX MNXR104638.
- 3-keto-beta-D-galactose + glucose <-> 3-ketolactose + H2O in the extracellular. 3-Ketolactose galactohydrolase (EC 3.2.1.23), encoded by LCT and GLB1L and GLB1 and TMPPE. PMID 3109378. KEGG R04783; MetaNetX MNXR105374, MNXR109113.
- lactose + NAD+ <-> 3-ketolactose + H+ + NADH in the extracellular. Lactose:(acceptor) 3-oxidoreductase (EC 1.1.99.13), no gene assigned. KEGG R01680; MetaNetX MNXR107115.
- ATP + galactose -> ADP + galactose-1-phosphate + H+ in the cytosol. ATP:alpha-D-galactose 1-phosphotransferase (EC 2.7.1.6), encoded by GALK1 or GALK2 or FAM227B. PMID 8908517. Rhea 13553; KEGG R01092; MetaNetX MNXR99985.
- H2O + lactose -> galactose + glucose in the extracellular. Lactose galactohydrolase (EC 3.2.1.23, 3.2.1.108), encoded by LCT and GLB1L and GLB1 and TMPPE. PMID 6786877. Rhea 10076; KEGG R01100; MetaNetX MNXR101000.
- galactosylglycerol + H2O -> galactose + glycerol in the extracellular. Galactosylglycerol galactohydrolase (EC 3.2.1.22, 3.2.1.23), encoded by GLA or GLB1 or RPL36A. PMID 3569296. KEGG R01104; MetaNetX MNXR100115.
- glucose + UDP-galactose -> H+ + lactose + UDP in the Golgi apparatus. UDP-alpha-D-galactose:D-glucose 4-beta-D-galactosyltransferase (EC 2.4.1.22), encoded by B4GALT1 or B4GALT2 or LALBA. Rhea 12404; KEGG R00503; MetaNetX MNXR105080.
- ATP + D-tagatose -> ADP + D-tagatose-6-phosphate + H+ in the cytosol. ATP:D-tagatose 6-phosphotransferase (EC 2.7.1.3), encoded by KHK. PMID 33715524. Rhea 15513; KEGG R02927; MetaNetX MNXR100938.
- D-tagatose-6-phosphate <-> DHAP + glyceraldehyde in the cytosol. MAR08762 (EC 4.1.2.13), encoded by ALDOC or ALDOB or ALDOA. PMID 33715524. MetaNetX MNXR99466.
- D-Tagatose 1-Phosphate <-> DHAP + glyceraldehyde in the cytosol. D-Tagatose 1-Phosphate D-Glyceraldehyde-3-Phosphate-Lyase (EC 4.1.2.13), encoded by ALDOB. PMID 33715524. MetaNetX MNXR99463.
- H2O + lactose -> galactose + glucose in the lysosome. MAR08764 (EC 3.2.1.108), encoded by LCT. KEGG R06114; MetaNetX MNXR101000.
- galactose + H+ + NADPH <-> galactitol + NADP+ in the cytosol. galactitol:NADP+ 1-oxidoreductase (EC 1.1.1.21), encoded by AKR1B1 or AKR1B10. Rhea 37967; KEGG R01095; MetaNetX MNXR100012.
- ATP + D-tagatose -> ADP + H+ + D-Tagatose 1-Phosphate in the cytosol. Ketohexokinase (D-Tagatose) (EC 2.7.1.3), encoded by KHK. PMID 33715524. MetaNetX MNXR100938.
- galactose -> beta-D-galactose in the nucleus. MAR20033 (EC 5.1.3.3), encoded by GALM. Rhea 28675; KEGG R10619; MetaNetX MNXR153745.
- galactose -> beta-D-galactose in the cytosol. MAR20034 (EC 5.1.3.3), encoded by GALM. Rhea 28675; KEGG R10619; MetaNetX MNXR153745.